AGORA2 Streptococcus gallolyticus subsp gallolyticus TX20005: Sulfur metabolism
Organism: Streptococcus gallolyticus subsp gallolyticus TX20005
6 reactions and 12 genes.

1. S-Alkyl-L-cysteine S-oxide alkyl-sulfenate-lyase
   S-Alkyl-L-cysteine S-oxide <-> 2-aminoacrylic acid + Alkyl sulfenate  (cytosol)
   Genes: HMPREF9352_RS03985 or FOC63_RS08345 [WP_009853925.1] or FOC63_RS08700 [WP_009853995.1]

2. thiol-containing-reductant:hydroperoxide oxidoreductase
   2 Aryl thiol + Hydroperoxide <-> H2O + alcohol + Oxidized thiol-containing reductant (R-S-S-R)  (cytosol)
   Genes: ahpC [WP_009854906.1]

3. 2-mercaptoethanesulfonate,acetoacetate:NADP+ oxidoreductase
   Acetoacetate + Coenzyme M + NADP+ <-> CO2 + NADPH + 2-(2-Oxopropylthio)ethanesulfonate  (cytosol)
   Genes: trxB [WP_009853488.1]

4. S-Methyl-3-phospho-1-thio-D-glycerate phosphohydrolase
   H2O + S-Methyl-3-phospho-1-thio-D-glycerate <-> H+ + S-Methyl-1-thio-D-glycerate + phosphate  (cytosol)
   Genes: FOC63_RS03795 [WP_009855202.1] or HMPREF9352_RS10635

5. Thioredoxin reductase (EC 1.8.1.9)
   H+ + NADPH + Oxidized thioredoxin <-> NADP+ + Reduced thioredoxin  (cytosol)
   Genes: HMPREF9352_RS01800 or HMPREF9352_RS06500

6. Thiosulfate thiol sulfurtransferase
   2 Reduced glutathione + thiosulfate(2-) <-> Oxidized glutathione + Hydrogen sulfide + Sulfite  (cytosol)
   Genes: FOC63_RS05570 [WP_009853400.1] or FOC63_RS09335 [WP_003064609.1] or HMPREF9352_RS04970